bin40.mdl (vicru93/Community-scale-metabolic-modelling-in-AD): Lysine biosynthesis
Organism: an organism or community that the file does not name
6 reactions and 6 genes.
The model file names no subsystems; reactions are grouped by the subsystem or pathway that their identifiers have in BiGG, VMH, KEGG or MetaCyc, so a group may be only a fragment of its pathway.

reaction | equation | compartment | EC | gene rule | PMID
UDP-N-acetylmuramoyl-L-alanyl-D-glutamate:(L)-meso-2,6-diaminoheptanedioate gamma-ligase (ADP-forming) | ATP + meso-2,6-Diaminopimelate + UDP-N-acetylmuramoyl-L-alanyl-D-glutamate => ADP + Phosphate + H+ + UDP-N-acetylmuramoyl-L-alanyl-D-gamma-glutamyl-meso-2-6-diaminopimelate | cytosol | 6.3.2.13 | bin40.fa_assembly.RAST.CDS.117_mRNA and bin40.fa_assembly.RAST.CDS.117 | -
UDP-N-acetylmuramoyl-L-alanyl-D-glutamyl-meso-2,6-diaminoheptanedioate:D-alanyl-D-alanine ligase(ADP-forming) | ATP + Ala-Ala + UDP-N-acetylmuramoyl-L-alanyl-D-gamma-glutamyl-meso-2-6-diaminopimelate => ADP + Phosphate + H+ + UDP-N-acetylmuramoyl-L-alanyl-D-glutamyl-6-carboxy-L-lysyl-D-alanyl- D-alanine | cytosol | 6.3.2.10, 6.3.2.15 | bin40.fa_assembly.RAST.CDS.528_mRNA and bin40.fa_assembly.RAST.CDS.528 | -
rxn03012 | L-2-Amino-6-oxopimelate => H2O + H+ + tetrahydrodipicolinate | cytosol | 3.5.99.- | - | -
Succinyl-CoA:2,3,4,5-tetrahydropyridine-2,6-dicarboxylate N-succinyltransferase | H2O + Succinyl-CoA + tetrahydrodipicolinate => CoA + N-Succinyl-L-2-amino-6-oxopimelate | cytosol | 2.3.1.117 | bin40.fa_assembly.RAST.CDS.417_mRNA and bin40.fa_assembly.RAST.CDS.417 | -
meso-2,6-diaminoheptanedioate carboxy-lyase (L-lysine-forming) | H+ + meso-2,6-Diaminopimelate => CO2 + L-Lysine | cytosol | 4.1.1.20 | - | -
2,3,4,5-Tetrahydrodipicolinate:NAD+ oxidoreductase | NADH + H+ + Dihydrodipicolinate => NAD + tetrahydrodipicolinate | cytosol | 1.3.1.26 | - | -